One carbon pool by folate in Gordonia bronchialis (strain ATCC 25592 / DSM 43247 / JCM 3198 / NCTC 10667)
Subsystem of Path2Models BMID000000140559, a genome-scale metabolic model of Gordonia bronchialis (strain ATCC 25592 / DSM 43247 / JCM 3198 / NCTC 10667). It holds 27 reactions and 25 genes.
The model assigns no subsystems; reactions are grouped by the KEGG pathway of their KEGG reaction, so a group may be only a fragment of its pathway. Arrows are two-way because the pipeline did not curate directions.

- H(+) + (6R)-5,10-methylenetetrahydrofolate + dUMP + NADPH ⇌ dTMP + NADP(+) + (6S)-5,6,7,8-tetrahydrofolate in the intracellular. 5,10-methylenetetrahydrofolate,NADPH:dUMP C-methyltransferase (EC 2.1.1.148), encoded by Gbro_2189 or MetaCyc_GHJF_2217_MONOMER.
- (6R)-5,10-methylenetetrahydrofolate + dUMP ⇌ dTMP + dihydrofolate(2-) in the intracellular. 5,10-Methylenetetrahydrofolate:dUMP C-methyltransferase (EC 2.1.1.45), encoded by Gbro_2176 or MetaCyc_GHJF_2204_MONOMER.
- H(+) + NADH(2-) + dihydrofolate(2-) ⇌ (6S)-5,6,7,8-tetrahydrofolate + NAD(+) in the intracellular. 5,6,7,8-tetrahydrofolate:NAD+ oxidoreductase (EC 1.5.1.3), encoded by Gbro_2177.
- H(+) + NADH(2-) + folate ⇌ dihydrofolate(2-) + NAD(+) in the intracellular. dihydrofolate:NAD+ oxidoreductase (EC 1.5.1.3), encoded by Gbro_2177.
- H(+) + dihydrofolate(2-) + NADPH ⇌ NADP(+) + (6S)-5,6,7,8-tetrahydrofolate in the intracellular. 5,6,7,8-tetrahydrofolate:NADP+ oxidoreductase (EC 1.5.1.3), encoded by Gbro_2177 or MetaCyc_GHJF_2204_MONOMER or MetaCyc_GHJF_2205_MONOMER.
- H(+) + NADPH + folate ⇌ dihydrofolate(2-) + NADP(+) in the intracellular. dihydrofolate:NADP+ oxidoreductase (EC 1.5.1.3), encoded by Gbro_2177.
- H(+) + (6R)-5,10-methylenetetrahydrofolate + NADPH ⇌ 5-methyltetrahydrofolate(2-) + NADP(+) in the intracellular. 5-methyltetrahydrofolate:NADP+ oxidoreductase (EC 1.5.1.20, 1.7.99.5), encoded by Gbro_3032.
- L-methionine zwitterion + (6S)-5,6,7,8-tetrahydrofolate ⇌ homocysteine zwitterion + 5-methyltetrahydrofolate(2-) in the intracellular. 5-Methyltetrahydrofolate:L-homocysteine S-methyltransferase (EC 2.1.1.13, 2.1.1.14), encoded by Gbro_2445 or MetaCyc_GHJF_2478_MONOMER.
- H(+) + NADH(2-) + (6R)-5,10-methylenetetrahydrofolate ⇌ 5-methyltetrahydrofolate(2-) + NAD(+) in the intracellular. 5-methyltetrahydrofolate:NAD+ oxidoreductase (EC 1.5.1.20), encoded by Gbro_3032 or MetaCyc_GHJF_3064_MONOMER.
- 2 H(+) + 2 reduced ferredoxin + (6R)-5,10-methylenetetrahydrofolate ⇌ 2 oxidized ferredoxin + 5-methyltetrahydrofolate(2-) in the intracellular. 5-methyltetrahydrofolate:ferredoxin oxidoreductase (EC 1.5.7.1), encoded by Gbro_3032.
- H(+) + 5-methyltetrahydrofolate(2-) + dimethyl sulfide ⇌ trimethylsulfonium + (6S)-5,6,7,8-tetrahydrofolate in the intracellular. Trimethylsulfonium:tetrahydrofolate N-methyltransferase (EC 2.1.1.19), no gene assigned.
- H(+) + N(2)-formyl-N(1)-(5-phospho-D-ribosyl)glycinamide(2-) + (6S)-5,6,7,8-tetrahydrofolate ⇌ 10-formyltetrahydrofolate(2-) + N(1)-(5-phospho-D-ribosyl)glycinamide(1-) in the intracellular. 10-Formyltetrahydrofolate:5'-phosphoribosylglycinamide formyltransferase (EC 2.1.2.2), encoded by Gbro_1366 or Gbro_1367 or MetaCyc_GHJF_1382_MONOMER.
- 10-formyltetrahydrofolate(2-) + 5-amino-1-(5-phospho-D-ribosyl)imidazole-4-carboxamide(2-) ⇌ 5-formamido-1-(5-phospho-D-ribosyl)imidazole-4-carboxamide(2-) + (6S)-5,6,7,8-tetrahydrofolate in the intracellular. 10-Formyltetrahydrofolate:5'-phosphoribosyl-5-amino-4-imidazolecarboxamide formyltransferase (EC 2.1.2.3), encoded by Gbro_1367 or Gbro_1366 or MetaCyc_GHJF_1383_MONOMER.
- (6R)-5,10-methylenetetrahydrofolate + H2O + glycine ⇌ L-serine + (6S)-5,6,7,8-tetrahydrofolate in the intracellular. 5,10-Methylenetetrahydrofolate:glycine hydroxymethyltransferase (EC 2.1.2.1), encoded by Gbro_1663 or Gbro_3071 or MetaCyc_GHJF_1682_MONOMER or MetaCyc_GHJF_1932_MONOMER.
- NH4(+) + dihydrolipoylprotein + (6R)-5,10-methylenetetrahydrofolate ⇌ (6S)-5,6,7,8-tetrahydrofolate + S(8)-aminomethyldihydrolipoylprotein in the intracellular. S-aminomethyldihydrolipoylprotein:(6S)-tetrahydrofolate aminomethyltransferase (ammonia-forming) (EC 2.1.2.10), encoded by Gbro_3071 or Gbro_1663.
- H2O + 10-formyltetrahydrofolate(2-) ⇌ H(+) + formate + (6S)-5,6,7,8-tetrahydrofolate in the intracellular. 10-Formyltetrahydrofolate amidohydrolase (EC 3.5.1.10), encoded by Gbro_0786 or MetaCyc_GHJF_793_MONOMER.
- ATP + formate + (6S)-5,6,7,8-tetrahydrofolate ⇌ 10-formyltetrahydrofolate(2-) + ADP + phosphate in the intracellular. Formate:tetrahydrofolate ligase (ADP-forming) (EC 3.5.4.9, 6.3.4.3), encoded by Gbro_1366 or Gbro_1367 or MetaCyc_GHJF_1776_MONOMER.
- H2O + (6R)-5,10-methenyltetrahydrofolate ⇌ H(+) + 10-formyltetrahydrofolate(2-) in the intracellular. 5,10-Methenyltetrahydrofolate 5-hydrolase (decyclizing) (EC 3.5.4.9, 6.3.4.3), encoded by Gbro_1757 or MetaCyc_GHJF_1776_MONOMER.
- (6S)-5,6,7,8-tetrahydrofolate + N-formylmethionyl-tRNA(fMet) ⇌ 10-formyltetrahydrofolate(2-) + Met-tRNA(Met) in the intracellular. 10-Formyltetrahydrofolate:L-methionyl-tRNA N-formyltransferase (EC 2.1.2.9), encoded by Gbro_0633 or Gbro_2350.
- H2O + N(1)-(5-phospho-D-ribosyl)glycinamide(1-) + (6R)-5,10-methenyltetrahydrofolate ⇌ 2 H(+) + N(2)-formyl-N(1)-(5-phospho-D-ribosyl)glycinamide(2-) + (6S)-5,6,7,8-tetrahydrofolate in the intracellular. R04326 (EC 2.1.2.2), encoded by Gbro_1366.
- 2 H(+) + 2 NADH(2-) + folate ⇌ (6S)-5,6,7,8-tetrahydrofolate + 2 NAD(+) in the intracellular. 5,6,7,8-tetrahydrofolate:NAD+ oxidoreductase (EC 1.5.1.3), encoded by Gbro_2177.
- (6R)-5,10-methylenetetrahydrofolate + NAD(+) ⇌ NADH(2-) + (6R)-5,10-methenyltetrahydrofolate in the intracellular. 5,10-methylenetetrahydrofolate:NAD+ oxidoreductase (EC 1.5.1.15, 1.5.1.5), encoded by Gbro_1757 or MetaCyc_GHJF_1776_MONOMER.
- (6R)-5,10-methylenetetrahydrofolate + NADP(+) ⇌ (6R)-5,10-methenyltetrahydrofolate + NADPH in the intracellular. 5,10-methylenetetrahydrofolate:NADP+ oxidoreductase (EC 1.5.1.5), encoded by Gbro_1757 or MetaCyc_GHJF_1776_MONOMER.
- H(+) + ATP + 5-Formyltetrahydrofolate ⇌ H(+) + (6R)-5,10-methenyltetrahydrofolate + ADP + phosphate in the intracellular. 5-Formyltetrahydrofolate cyclo-ligase (ADP-forming) (EC 6.3.3.2), encoded by Gbro_1412.
- H2O + (6R)-5,10-methenyltetrahydrofolate ⇌ H(+) + 5-Formyltetrahydrofolate in the intracellular. S-Aminomethyldihydrolipoylprotein:(6S)-tetrahydrofolate aminomethyltransferase (ammonia-forming) (EC 2.1.2.10), encoded by Gbro_3071.
- 2 H(+) + 2 NADPH + folate ⇌ 2 NADP(+) + (6S)-5,6,7,8-tetrahydrofolate in the intracellular. 5,6,7,8-tetrahydrofolate:NADP+ oxidoreductase (EC 1.5.1.3), encoded by Gbro_2177.
- D-alanine zwitterion + (6R)-5,10-methylenetetrahydrofolate + H2O ⇌ 2-methylserine zwitterion + (6S)-5,6,7,8-tetrahydrofolate in the intracellular. 5,10-Methylenetetrahydrofolate:D-alanine 2-hydroxymethyltransferase (EC 2.1.2.7), encoded by Gbro_1663 or Gbro_3071.

Genes: Gbro_1366, Gbro_1367, MetaCyc_GHJF_1382_MONOMER, MetaCyc_GHJF_1383_MONOMER, Gbro_2189, MetaCyc_GHJF_2217_MONOMER, Gbro_2176, MetaCyc_GHJF_2204_MONOMER, Gbro_1663, Gbro_3071, MetaCyc_GHJF_1682_MONOMER, MetaCyc_GHJF_1932_MONOMER, Gbro_2445, MetaCyc_GHJF_2478_MONOMER, Gbro_0786, MetaCyc_GHJF_793_MONOMER, Gbro_2177, MetaCyc_GHJF_2205_MONOMER, Gbro_3032, MetaCyc_GHJF_3064_MONOMER, Gbro_1757, MetaCyc_GHJF_1776_MONOMER, Gbro_1412, Gbro_0633, Gbro_2350